Transport, ABC system in an organism or community that the file does not name
Subsystem of SRR9206504.asm1 (Gibbons-Lab/2021_microbiome_course_data), a genome-scale metabolic model of an organism or community that the file does not name. It holds 7 reactions and 6 genes.
The model file names no subsystems; reactions are grouped by the subsystem or pathway that their identifiers have in BiGG, VMH, KEGG or MetaCyc, so a group may be only a fragment of its pathway.

- 4-Aminobutanoate [periplasm] + ATP [cytosol] + H2O [cytosol] => 4-Aminobutanoate [cytosol] + ADP [cytosol] + H+ [cytosol] + Phosphate [cytosol]. GABA transport via ABC system  periplasm, encoded by k141_9_11.
- L-alanine-L-glutamate [periplasm] + ATP [cytosol] + H2O [cytosol] => L-alanine-L-glutamate [cytosol] + ADP [cytosol] + H+ [cytosol] + Phosphate [cytosol]. L Alaninylglutamate  LalaLglu  transport via ABC system  periplasm, encoded by k141_88_22.
- ATP [cytosol] + L-Carnosine [periplasm] + H2O [cytosol] => ADP [cytosol] + L-Carnosine [cytosol] + H+ [cytosol] + Phosphate [cytosol]. Carnosine transport via ABC system  periplasm, encoded by k141_88_22.
- ATP [cytosol] + H2O [cytosol] + Phenylacetaldehyde [periplasm] => ADP [cytosol] + H+ [cytosol] + Phenylacetaldehyde [cytosol] + Phosphate [cytosol]. Phenylacetaldehyde transport via ABC system  periplasm, encoded by k141_82_45.
- ATP [cytosol] + H2O [cytosol] + Phenethylamine [periplasm] => ADP [cytosol] + H+ [cytosol] + Phenethylamine [cytosol] + Phosphate [cytosol]. Phenyl ethylamine transport via ABC system  periplasm, encoded by k141_82_45.
- ATP [cytosol] + H2O [cytosol] + Siroheme [periplasm] => ADP [cytosol] + H+ [cytosol] + Phosphate [cytosol] + Siroheme [cytosol]. Siroheme transport via ABC system  periplasm to cytosol, encoded by k141_61_311 and k141_86_319.
- ATP [cytosol] + H2O [cytosol] + Urea [periplasm] => ADP [cytosol] + H+ [cytosol] + Phosphate [cytosol] + Urea [cytosol]. Urea transport via ABC system (periplasm), encoded by k141_29_136.

Genes: k141_9_11, k141_88_22, k141_82_45, k141_61_311, k141_86_319, k141_29_136